One subsystem of 1262880.0 (lanl/friendlyNets), a genome-scale metabolic model of Eubacterium sp. CAG:156: 3 reactions and 2 genes.
The model file names no subsystems; reactions are grouped by the subsystem or pathway that their identifiers have in BiGG, VMH, KEGG or MetaCyc, so a group may be only a fragment of its pathway.

reaction | equation | compartment | EC | gene rule | PMID
sn-Glycerol-3-phosphate:NADP+ 2-oxidoreductase | NADP + Glycerol-3-phosphate ⇌ NADPH + H+ + Glycerone-phosphate | cytosol | 1.1.1.94 | CDA29037.1 | -
sn-Glycerol-3-phosphate:NAD+ 2-oxidoreductase | NAD + Glycerol-3-phosphate ⇌ NADH + H+ + Glycerone-phosphate | cytosol | 1.1.1.8, 1.1.1.94 | CDA29037.1 | -
CTP:sn-glycerol-3-phosphate cytidylyltransferase | CTP + Glycerol-3-phosphate → PPi + CDPglycerol | cytosol | 2.7.7.39 | CDA29378.1 | -

Genes: CDA29037.1, CDA29378.1

Subsystem: Glycerophospholipid metabolism